One subsystem of 698950.3 (emmamglass/bacterialvaginosis_interactions), a genome-scale metabolic model of Gardnerella vaginalis 284V: 3 reactions and 3 genes.
The model file names no subsystems; reactions are grouped by the subsystem or pathway that their identifiers have in BiGG, VMH, KEGG or MetaCyc, so a group may be only a fragment of its pathway.
The model names genes by KEGG entries, such as gvg:HMPREF0421_20798. These are probably homologs, not this organism's own genes.

1. Valine--Pyruvate Aminotransferase, EC 2.6.1.66
   L-Valine + Pyruvate ⇌ 3-Methyl-2-oxobutanoate + L-Alanine  (cytosol)
   Genes: gvg:HMPREF0421_20798 or gvg:HMPREF0421_20226

2. Acetolactate Synthase, EC 2.2.1.6
   Pyruvate + H+ + 2-Oxobutyrate ⇌ CO2 + 2-Aceto-2-hydroxybutanoate  (cytosol)
   Genes: gvh:HMPREF9231_0674

3. (S)-2-acetolactate pyruvate-lyase (carboxylating), EC 2.2.1.6, 4.1.3.18
   2 Pyruvate + H+ → CO2 + (2S)-2-hydroxy-2-methyl-3-oxobutanoate  (cytosol)
   Genes: gvh:HMPREF9231_0674

Subsystem: Valine, leucine and isoleucine biosynthesis